Cardiolipin Biosynthesis CL(16:1(9Z)/22:5(7Z,10Z,13Z,16Z,19Z)/18:2(9Z,12Z)/18:2(9Z,12Z)) (SMP0027865, PW028742)

Organism: Homo sapiens
Category: Metabolic

Summary
Cardiolipin (CL) is an important component of the inner mitochondrial membrane where it constitutes about 20% of the total lipid composition. It is essential for the optimal function of numerous enzymes that are involved in mitochondrial energy metabolism. (Wikipedia) Cardiolipin biosynthesis occurs mainly in the mitochondria, but there also exists an alternative synthesis route for CDP-diacylglycerol that takes place in the endoplasmic reticulum. This second route may supplement this pathway. All membrane-localized enzymes are coloured dark green in the image. First, dihydroxyacetone phosphate (or glycerone phosphate) from glycolysis is used by the cytosolic enzyme glycerol-3-phosphate dehydrogenase [NAD(+)] to synthesize sn-glycerol 3-phosphate. Second, the mitochondrial outer membrane enzyme glycerol-3-phosphate acyltransferase esterifies an acyl-group to the sn-1 position of sn-glycerol 3-phosphate to form 1-acyl-sn-glycerol 3-phosphate (lysophosphatidic acid or LPA). Third, the enzyme 1-acyl-sn-glycerol-3-phosphate acyltransferase converts LPA into phosphatidic acid (PA or 1,2-diacyl-sn-glycerol 3-phosphate) by esterifying an acyl-group to the sn-2 position of the glycerol backbone. PA is then transferred to the inner mitochondrial membrane to continue cardiolipin synthesis. Fourth, magnesium-dependent phosphatidate cytidylyltransferase catalyzes the conversion of PA into CDP-diacylglycerol. Fifth, CDP-diacylglycerol--glycerol-3-phosphate 3-phosphatidyltransferase synthesizes phosphatidylglycerophosphate (PGP). Sixth, phosphatidylglycerophosphatase and protein-tyrosine phosphatase dephosphorylates PGP to form phosphatidylglycerol (PG). Last, cardiolipin synthase catalyzes the synthesis of cardiolipin by transferring a phosphatidyl group from a second CDP-diacylglycerol to PG. It requires a divalent metal cation cofactor.

Reactions
1. NADH + Dihydroxyacetone phosphate + Hydrogen Ion => NAD + Glycerol 3-phosphate; enzyme: Glycerol-3-phosphate dehydrogenase [NAD(+)], cytoplasmic (GPD1)
2. Palmitoleyl-CoA + Glycerol 3-phosphate => Coenzyme A + LPA(16:1(9Z)/0:0); enzyme: Glycerol-3-phosphate acyltransferase 1, mitochondrial (GPAM)
3. Clupanodonoyl-CoA + LPA(16:1(9Z)/0:0) => Coenzyme A + PA(16:1(9Z)/22:5(7Z,10Z,13Z,16Z,19Z)); enzyme: 1-acyl-sn-glycerol-3-phosphate acyltransferase epsilon (AGPAT5)
4. PA(16:1(9Z)/22:5(7Z,10Z,13Z,16Z,19Z)) + Cytidine triphosphate => Pyrophosphate + CDP-DG(16:1(9Z)/22:5(7Z,10Z,13Z,16Z,19Z)); enzyme: Phosphatidate cytidylyltransferase 2 (CDS2); EC 2.7.7.41
5. Glycerol 3-phosphate + CDP-DG(16:1(9Z)/22:5(7Z,10Z,13Z,16Z,19Z)) => Cytidine monophosphate + PGP(16:1(9Z)/22:5(7Z,10Z,13Z,16Z,19Z)); enzyme: CDP-diacylglycerol--glycerol-3-phosphate 3-phosphatidyltransferase, mitochondrial (PGS1); EC 2.7.8.5
6. PGP(16:1(9Z)/22:5(7Z,10Z,13Z,16Z,19Z)) + Water => PG(16:1(9Z)/22:5(7Z,10Z,13Z,16Z,19Z)) + Phosphate; enzyme: Phosphatidylglycerophosphatase and protein-tyrosine phosphatase 1 (PTPMT1)
7. CDP-DG(18:2(9Z,12Z)/18:2(9Z,12Z)) + PG(16:1(9Z)/22:5(7Z,10Z,13Z,16Z,19Z)) => Cytidine monophosphate + CL(16:1(9Z)/22:5(7Z,10Z,13Z,16Z,19Z)/18:2(9Z,12Z)/18:2(9Z,12Z)); enzyme: Cardiolipin synthase (CRLS1)

Linked pathways
Glycolysis via Dihydroxyacetone phosphate

Proteins
Phosphatidate cytidylyltransferase 2 (CDS2, O95674); Cardiolipin synthase (CRLS1, Q9UJA2); CDP-diacylglycerol--glycerol-3-phosphate 3-phosphatidyltransferase, mitochondrial (PGS1, Q32NB8); Glycerol-3-phosphate acyltransferase 1, mitochondrial (GPAM, Q9HCL2); Glycerol-3-phosphate dehydrogenase [NAD(+)], cytoplasmic (GPD1, P21695); Phosphatidylglycerophosphatase and protein-tyrosine phosphatase 1 (PTPMT1, Q8WUK0); 1-acyl-sn-glycerol-3-phosphate acyltransferase epsilon (AGPAT5, Q9NUQ2)

Metabolites
CDP-DG(16:1(9Z)/22:5(7Z,10Z,13Z,16Z,19Z)); CDP-DG(18:2(9Z,12Z)/18:2(9Z,12Z)); CL(16:1(9Z)/22:5(7Z,10Z,13Z,16Z,19Z)/18:2(9Z,12Z)/18:2(9Z,12Z)); Clupanodonoyl-CoA; Coenzyme A; Cytidine monophosphate; Cytidine triphosphate; Dihydroxyacetone phosphate; Glycerol 3-phosphate; Hydrogen Ion; LPA(16:1(9Z)/0:0); NAD; NADH; PA(16:1(9Z)/22:5(7Z,10Z,13Z,16Z,19Z)); PG(16:1(9Z)/22:5(7Z,10Z,13Z,16Z,19Z)); PGP(16:1(9Z)/22:5(7Z,10Z,13Z,16Z,19Z)); Palmitoleyl-CoA; Phosphate; Pyrophosphate; Water

References
PMID 16678169, PMID 21173190, PMID 22409430, PMID 18238778, PMID 16460752, PMID 24549054, PMID 7772607, PMID 14702039, PMID 17974005